Lactobacillus plantarum strain Nizo2029 (Tjmoutinho/Lactobacillus): Phenylalanine metabolism
Organism: Lactiplantibacillus plantarum
3 reactions and 4 genes.
The model file names no subsystems; reactions are grouped by the subsystem or pathway that their identifiers have in BiGG, VMH, KEGG or MetaCyc, so a group may be only a fragment of its pathway.

reaction | equation | compartment | EC | gene rule | PMID
rxn01843_c: 2-phenylacetamide amidohydrolase | H2O + H+ + 2-Phenylacetamide <-> NH3 + PACT | cytosol | 3.5.1.4 | 1590_._231_._peg_._1821 | -
rxn00171_c: acetaldehyde:NAD+ oxidoreductase (CoA-acetylating) | NAD + CoA + Acetaldehyde <-> NADH + Acetyl-CoA + H+ | cytosol | 1.2.1.10 | 1590_._231_._peg_._1319 or 1590_._231_._peg_._1687 | -
rxn00493_c: L-Phenylalanine:2-oxoglutarate aminotransferase | 2-Oxoglutarate + L-Phenylalanine <-> L-Glutamate + Phenylpyruvate | cytosol | 2.6.1.1, 2.6.1.5, 2.6.1.57 | 1590_._231_._peg_._2154 | -

Genes: 1590_._231_._peg_._1821, 1590_._231_._peg_._1319, 1590_._231_._peg_._1687, 1590_._231_._peg_._2154